Path2Models BMID000000140721: Glutathione metabolism
Organism: Shigella flexneri serotype 5b (strain 8401)
22 reactions and 28 genes.
The model assigns no subsystems; reactions are grouped by the KEGG pathway of their KEGG reaction, so a group may be only a fragment of its pathway. Arrows are two-way because the pipeline did not curate directions.

reaction | equation | compartment | EC | gene rule | PMID
MNXR2456_i: D-glucose-6-phosphate:NADP+ 1-oxidoreductase | H(+) + 6-O-phosphono-D-glucono-1,5-lactone + NADPH <=> NADP(+) + beta-D-glucose 6-phosphate(2-) | intracellular | 1.1.1.49 | SFV_1854 or MetaCyc_GHZM_1851_MONOMER | -
MNXR2793_i: 6-phospho-D-gluconate:NADP+ 2-oxidoreductase (decarboxylating) | CO(2) + D-ribulose 5-phosphate(2-) + NADPH <=> 6-phosphonatooxy-D-gluconate + NADP(+) | intracellular | 1.1.1.-, 1.1.1.44 | SFV_2089 or MetaCyc_GHZM_2085_MONOMER | -
MNXR31729_i: Isocitrate:NADP+ oxidoreductase (decarboxylating) | CO(2) + 2-oxoglutarate + NADPH <=> NADP(+) + isocitrate(3-) | intracellular | 1.1.1.42 | SFV_1171 | -
MNXR2826_i: glutathione:NADP+ oxidoreductase | H(+) + glutathione disulfide(2-) + NADPH <=> NADP(+) + 2 glutathione | intracellular | 1.6.4.2, 1.8.1.7 | SFV_3512 or MetaCyc_GHZM_3508_MONOMER | -
MNXR2828_i: glutathione:hydrogen-peroxide oxidoreductase | hydrogen peroxide + 2 glutathione <=> glutathione disulfide(2-) + 2 H2O | intracellular | 1.11.1.9 | SFV_1513 or MetaCyc_GHZM_1510_MONOMER | -
MNXR59453_i: glutathione:lipid-hydroperoxide oxidoreductase | lipid + glutathione disulfide(2-) + 2 H2O <=> alkyl hydroperoxide + 2 glutathione | intracellular | 1.11.1.12 | MetaCyc_GHZM_1510_MONOMER | -
MNXR2832_i: gamma-L-glutamyl-L-cysteine:glycine ligase (ADP-forming) | H(+) + glutathione + ADP + phosphate <=> glycine + ATP + L-gamma-glutamyl-L-cysteinate(1-) | intracellular | 6.3.2.3 | SFV_3001 or MetaCyc_GHZM_2997_MONOMER | -
MNXR32879_i: L-glutamate:L-cysteine gamma-ligase (ADP-forming) | H(+) + L-gamma-glutamyl-L-cysteinate(1-) + ADP + phosphate <=> ATP + L-cysteine zwitterion + L-glutamate | intracellular | 6.3.2.2 | SFV_2816 or MetaCyc_GHZM_2812_MONOMER | -
MNXR718_i: L-cysteinylglycine dipeptidase | H2O + L-cysteinylglycine <=> glycine + L-cysteine zwitterion | intracellular | 3.4.11.1, 3.4.11.2, 3.4.11.23, 3.4.13.-, 3.4.13.18, 3.4.13.3 | SFV_0934 or SFV_4233 or SFV_2571 or SFV_0293 or MetaCyc_GHZM_933_MONOMER | -
MNXR15854_i: R04951 | H2O + R-S-Cysteinylglycine <=> S-alkyl-L-cysteine + glycine | intracellular | 3.4.11.1, 3.4.11.2, 3.4.11.23, 3.4.13.- | SFV_0934 or SFV_4233 or SFV_2571 or SFV_0293 | -
MNXR48635_i: (5-Glutamyl)-peptide:amino-acid 5-glutamyltransferase | H2O + R-S-Glutathione <=> H(+) + R-S-Cysteinylglycine + L-glutamate | intracellular | 2.3.2.2 | SFV_3450 | -
MNXR31648_i: glutathione gamma-glutamylaminopeptidase | H2O + glutathione <=> L-cysteinylglycine + L-glutamate | intracellular | 2.3.2.2, 3.4.11.4, 3.4.19.13 | SFV_3450 | -
MNXR54737_i: glutathione:L-amino-acid 5-glutamyltransferase | H(+) + an L-amino acid + glutathione <=> 5-L-glutamyl amino acid + L-cysteinylglycine | intracellular | 2.3.2.2 | SFV_3450 or MetaCyc_GHZM_3446_MONOMER | -
MNXR54280_i: (5-L-Glutamyl)-L-amino-acid 5-glutamyltransferase (cyclizing) | H(+) + an L-amino acid + 5-oxo-L-prolinate <=> 5-L-glutamyl amino acid | intracellular | 2.3.2.4 | - | -
MNXR33124_i: 5-oxo-L-proline amidohydrolase (ATP-hydrolysing) | 2 H2O + ATP + 5-oxo-L-prolinate <=> H(+) + ADP + L-glutamate + phosphate | intracellular | 3.5.2.9 | - | -
MNXR51629_i: RX:glutathione R-transferase | hexyl group + R-S-Glutathione <=> glutathione + RX | intracellular | 2.5.1.18 | SFV_1652 or SFV_2369 | -
MNXR2823_i: gamma-L-glutamyl-L-cysteinyl-glycine:spermidine ligase (ADP-forming) | H(+) + glutathionylspermidinium(2+) + ADP + phosphate <=> spermidine(3+) + ATP + glutathione | intracellular | 6.3.1.8, 6.3.1.9 | SFV_3041 | -
MNXR2822_i: gamma-L-glutamyl-L-cysteinyl-glycine:spermidine amidase | spermidine(3+) + glutathione <=> glutathionylspermidinium(2+) + H2O | intracellular | 3.5.1.-, 3.5.1.78 | SFV_3041 or MetaCyc_GHZM_3037_MONOMER | -
MNXR4892_i: S-adenosylmethioninamine:putrescine 3-aminopropyltransferase | H(+) + spermidine(3+) + 5'-S-methyl-5'-thioadenosine <=> putrescine + S-adenosylmethioninaminium | intracellular | 2.5.1.16 | SFV_0112 or MetaCyc_GHZM_111_MONOMER | -
MNXR4895_i: S-adenosylmethioninamine:spermidine 3-aminopropyltransferase | H(+) + 5'-S-methyl-5'-thioadenosine + spermine(4+) <=> spermidine(3+) + S-adenosylmethioninaminium | intracellular | 2.5.1.16, 2.5.1.22 | SFV_0112 | -
MNXR60752_i: S-adenosylmethioninamine:cadaverine 3-aminopropyltransferase | H(+) + 5'-S-methyl-5'-thioadenosine + aminopropylcadaverine <=> S-adenosylmethioninaminium + cadaverine | intracellular | 2.5.1.16 | SFV_0112 | -
MNXR3986_i: L-ornithine carboxy-lyase (putrescine-forming) | H(+) + L-ornithinium(1+) <=> putrescine + CO(2) | intracellular | 4.1.1.17 | SFV_3024 or MetaCyc_GHZM_3020_MONOMER | -